Cardiolipin Biosynthesis CL(i-12:0/i-18:0/i-13:0/a-15:0) (SMP0053129, PW054037)

Organism: Homo sapiens
Category: Disease

Description:
Cardiolipin (CL) is an important component of the inner mitochondrial membrane where it constitutes about 20% of the total lipid composition. It is essential for the optimal function of numerous enzymes that are involved in mitochondrial energy metabolism. (Wikipedia) Cardiolipin biosynthesis occurs mainly in the mitochondria, but there also exists an alternative synthesis route for CDP-diacylglycerol that takes place in the endoplasmic reticulum. This second route may supplement this pathway. All membrane-localized enzymes are coloured dark green in the image. First, dihydroxyacetone phosphate (or glycerone phosphate) from glycolysis is used by the cytosolic enzyme glycerol-3-phosphate dehydrogenase [NAD(+)] to synthesize sn-glycerol 3-phosphate. Second, the mitochondrial outer membrane enzyme glycerol-3-phosphate acyltransferase esterifies an acyl-group to the sn-1 position of sn-glycerol 3-phosphate to form 1-acyl-sn-glycerol 3-phosphate (lysophosphatidic acid or LPA). Third, the enzyme 1-acyl-sn-glycerol-3-phosphate acyltransferase converts LPA into phosphatidic acid (PA or 1,2-diacyl-sn-glycerol 3-phosphate) by esterifying an acyl-group to the sn-2 position of the glycerol backbone. PA is then transferred to the inner mitochondrial membrane to continue cardiolipin synthesis. Fourth, magnesium-dependent phosphatidate cytidylyltransferase catalyzes the conversion of PA into CDP-diacylglycerol. Fifth, CDP-diacylglycerol--glycerol-3-phosphate 3-phosphatidyltransferase synthesizes phosphatidylglycerophosphate (PGP). Sixth, phosphatidylglycerophosphatase and protein-tyrosine phosphatase dephosphorylates PGP to form phosphatidylglycerol (PG). Last, cardiolipin synthase catalyzes the synthesis of cardiolipin by transferring a phosphatidyl group from a second CDP-diacylglycerol to PG. It requires a divalent metal cation cofactor. Newly synthesized cardiolipins undergo remodeling, a process carried out by the enzyme tafazzin. A mutated tafazzin gene disrupts this post-synthetic remodeling and causes Barth syndrome (BTHS), an X-linked human disease (PMID: 16973164). BTHS patients seem to lack acyl specificity and consequently, many potential cardiolipin species can exist (PMID: 16226238).

Steps:
1. NADH + Dihydroxyacetone phosphate + Hydrogen Ion => NAD + Glycerol 3-phosphate; catalysed by Glycerol-3-phosphate dehydrogenase [NAD(+)], cytoplasmic (GPD1)
2. Isododecanoyl-CoA + Glycerol 3-phosphate => Coenzyme A + LPA(i-12:0/0:0); catalysed by Glycerol-3-phosphate acyltransferase 1, mitochondrial (GPAM)
3. LPA(i-12:0/0:0) + Isooctadecanoyl-CoA => Coenzyme A + PA(i-12:0/i-18:0); catalysed by 1-acyl-sn-glycerol-3-phosphate acyltransferase epsilon (AGPAT5)
4. Cytidine triphosphate + PA(i-12:0/i-18:0) => CDP-DG(i-12:0/i-18:0) + Pyrophosphate; catalysed by Phosphatidate cytidylyltransferase 2 (CDS2); EC 2.7.7.41
5. CDP-DG(i-12:0/i-18:0) + Glycerol 3-phosphate => Cytidine monophosphate + PGP(i-12:0/i-18:0); catalysed by CDP-diacylglycerol--glycerol-3-phosphate 3-phosphatidyltransferase, mitochondrial (PGS1); EC 2.7.8.5
6. Water + PGP(i-12:0/i-18:0) => PG(i-12:0/i-18:0) + Phosphate; catalysed by Phosphatidylglycerophosphatase and protein-tyrosine phosphatase 1 (PTPMT1)
7. CDP-DG(i-13:0/a-15:0) + PG(i-12:0/i-18:0) => Cytidine monophosphate + CL(i-12:0/i-18:0/i-13:0/a-15:0); catalysed by Cardiolipin synthase (CRLS1)

Linked pathways:
Glycolysis via Dihydroxyacetone phosphate

Proteins:
Phosphatidate cytidylyltransferase 2 (CDS2, O95674); Cardiolipin synthase (CRLS1, Q9UJA2); CDP-diacylglycerol--glycerol-3-phosphate 3-phosphatidyltransferase, mitochondrial (PGS1, Q32NB8); Glycerol-3-phosphate acyltransferase 1, mitochondrial (GPAM, Q9HCL2); Glycerol-3-phosphate dehydrogenase [NAD(+)], cytoplasmic (GPD1, P21695); Phosphatidylglycerophosphatase and protein-tyrosine phosphatase 1 (PTPMT1, Q8WUK0); 1-acyl-sn-glycerol-3-phosphate acyltransferase epsilon (AGPAT5, Q9NUQ2)

Metabolites:
CDP-DG(i-12:0/i-18:0); CDP-DG(i-13:0/a-15:0); CL(i-12:0/i-18:0/i-13:0/a-15:0); Coenzyme A; Cytidine monophosphate; Cytidine triphosphate; Dihydroxyacetone phosphate; Glycerol 3-phosphate; Hydrogen Ion; Isododecanoyl-CoA; Isooctadecanoyl-CoA; LPA(i-12:0/0:0); NAD; NADH; PA(i-12:0/i-18:0); PG(i-12:0/i-18:0); PGP(i-12:0/i-18:0); Phosphate; Pyrophosphate; Water

References:
PMID 16678169, PMID 21173190, PMID 22409430, PMID 18238778, PMID 16460752, PMID 24549054, PMID 7772607, PMID 14702039, PMID 17974005